AGORA2 Escherichia coli P0302293 6: Transport, periplasmatic (part 1 of 6)
Organism: Escherichia coli P0302293 6
1147 reactions.

1. 1,5-Diaminopentane diffusion extracellular to periplasm (15DAPtex)
   1,5-Diaminopentane [extracellular space] <=> 1,5-Diaminopentane [periplasm]

2. Lysine/Cadaverine antiporter, periplasmatic (CADVtpp)
   1,5-Diaminopentane [cytosol] + H+ [periplasm] + L-lysine [periplasm] <=> 1,5-Diaminopentane [periplasm] + H+ [cytosol] + L-lysine [cytosol]

3. L-lysine reversible transport via proton symport, periplasmatic (LYSt2rpp)
   H+ [periplasm] + L-lysine [periplasm] <=> H+ [cytosol] + L-lysine [cytosol]

4. L-lysine transport out via proton antiport (cytoplasm to extracellular), periplasmatic (LYSt3pp)
   H+ [periplasm] + L-lysine [cytosol] => H+ [cytosol] + L-lysine [periplasm]

5. L-lysine diffusion extracellular to periplasm (LYS_Ltex)
   L-lysine [extracellular space] <=> L-lysine [periplasm]

6. 1,5-Diaminopentane (cadaverine) export, periplasmatic (15DAPtpp)
   1,5-Diaminopentane [cytosol] => 1,5-Diaminopentane [periplasm]

7. 1-hydroxy S-ibuprofen-glucuronide diffusion extracellular to periplasm (1HIBUPGLU_Stex)
   1-hydroxy S-ibuprofen-glucuronide [extracellular space] <=> 1-hydroxy S-ibuprofen-glucuronide [periplasm]

8. Glucuronate transport in via proton symport (in),1-hydroxy S-ibuprofen-glucuronide, periplasmatic (1HIBUPGLU_St2pp)
   1-hydroxy S-ibuprofen-glucuronide [periplasm] + H+ [periplasm] => 1-hydroxy S-ibuprofen-glucuronide [cytosol] + H+ [cytosol]

9. beta-glucuronidase reaction product export,1-hydroxy S-ibuprofen, periplasmatic (1HIBUP_Stepp)
   1-hydroxy S-ibuprofen [cytosol] => 1-hydroxy S-ibuprofen [periplasm]

10. 1-hydroxy S-ibuprofen diffusion extracellular to periplasm (1HIBUP_Stex)
   1-hydroxy S-ibuprofen [extracellular space] <=> 1-hydroxy S-ibuprofen [periplasm]

11. 1-OH-midazolam-glucuronide diffusion extracellular to periplasm (1HMDGLUCtex)
   1-OH-midazolam-glucuronide [extracellular space] <=> 1-OH-midazolam-glucuronide [periplasm]

12. Glucuronate transport in via proton symport 1-OH-midazolam-glucuronide, periplasmatic (1HMDGLUCt2pp)
   1-OH-midazolam-glucuronide [periplasm] + H+ [periplasm] => 1-OH-midazolam-glucuronide [cytosol] + H+ [cytosol]

13. beta-glucuronidase reaction product export 1-OH-midazolam, periplasmatic (1OHMDZtepp)
   1-OH-midazolam [cytosol] => 1-OH-midazolam [periplasm]

14. 1-OH-midazolam diffusion extracellular to periplasm (1OHMDZtex)
   1-OH-midazolam [extracellular space] <=> 1-OH-midazolam [periplasm]

15. 2-Dehydro-3-deoxy-D-gluconate diffusion extracellular to periplasm (2DDGLCNtex)
   2-Dehydro-3-deoxy-D-gluconate [extracellular space] <=> 2-Dehydro-3-deoxy-D-gluconate [periplasm]

16. 2-dehydro-3-deoxy-D-gluconate transport via proton symport, reversible, periplasmatic (DDGLCNt2rpp)
   2-Dehydro-3-deoxy-D-gluconate [periplasm] + H+ [periplasm] <=> 2-Dehydro-3-deoxy-D-gluconate [cytosol] + H+ [cytosol]

17. 2-Demethylmenaquinone 8 diffusion extracellular to periplasm (2DMMQ8tex)
   2-Demethylmenaquinone 8 [extracellular space] <=> 2-Demethylmenaquinone 8 [periplasm]

18. 2-Demethylmenaquinone 8 uptake via ABC transporter, periplasmatic (2DMMQ8abcpp)
   2-Demethylmenaquinone 8 [periplasm] + ATP [cytosol] + H2O [cytosol] => 2-Demethylmenaquinone 8 [cytosol] + ADP [cytosol] + H+ [cytosol] + phosphate [cytosol]

19. 2-hydroxy-atorvastatin-acyl-glucuronide diffusion extracellular to periplasm (2HATVACIDGLUCtex)
   2-hydroxy-atorvastatin-acyl-glucuronide [extracellular space] <=> 2-hydroxy-atorvastatin-acyl-glucuronide [periplasm]

20. Glucuronate transport in via proton symport 2-hydroxy-atorvastatin-acyl-glucuronide, periplasmatic (2HATVACIDGLUCt2pp)
   2-hydroxy-atorvastatin-acyl-glucuronide [periplasm] + H+ [periplasm] => 2-hydroxy-atorvastatin-acyl-glucuronide [cytosol] + H+ [cytosol]

21. beta-glucuronidase reaction product export 2-hydroxy-atorvastatin-acid / ortho-hydroxy-atorvastatin acid, periplasmatic (2HATVACIDtepp)
   2-hydroxy-atorvastatin-acid / ortho-hydroxy-atorvastatin acid [cytosol] => 2-hydroxy-atorvastatin-acid / ortho-hydroxy-atorvastatin acid [periplasm]

22. 2-hydroxy-atorvastatin-acid / ortho-hydroxy-atorvastatin acid diffusion extracellular to periplasm (2HATVACIDtex)
   2-hydroxy-atorvastatin-acid / ortho-hydroxy-atorvastatin acid [extracellular space] <=> 2-hydroxy-atorvastatin-acid / ortho-hydroxy-atorvastatin acid [periplasm]

23. 2-hydroxy-atorvastatin-lactone-glucuronide diffusion extracellular to periplasm (2HATVLACGLUCtex)
   2-hydroxy-atorvastatin-lactone-glucuronide [extracellular space] <=> 2-hydroxy-atorvastatin-lactone-glucuronide [periplasm]

24. Glucuronate transport in via proton symport 2-hydroxy-atorvastatin-lactone-glucuronide, periplasmatic (2HATVLACGLUCt2pp)
   2-hydroxy-atorvastatin-lactone-glucuronide [periplasm] + H+ [periplasm] => 2-hydroxy-atorvastatin-lactone-glucuronide [cytosol] + H+ [cytosol]

25. beta-glucuronidase reaction product export 2-hydroxy-atorvastatin-lactone / ortho-hydroxy-atorvastatin lactone, periplasmatic (2HATVLACtepp)
   2-hydroxy-atorvastatin-lactone / ortho-hydroxy-atorvastatin lactone [cytosol] => 2-hydroxy-atorvastatin-lactone / ortho-hydroxy-atorvastatin lactone [periplasm]

26. 2-hydroxy-atorvastatin-lactone / ortho-hydroxy-atorvastatin lactone diffusion extracellular to periplasm (2HATVLACtex)
   2-hydroxy-atorvastatin-lactone / ortho-hydroxy-atorvastatin lactone [extracellular space] <=> 2-hydroxy-atorvastatin-lactone / ortho-hydroxy-atorvastatin lactone [periplasm]

27. 2-hydroxy S-ibuprofen-glucuronide diffusion extracellular to periplasm (2HIBUPGLU_Stex)
   2-hydroxy S-ibuprofen-glucuronide [extracellular space] <=> 2-hydroxy S-ibuprofen-glucuronide [periplasm]

28. Glucuronate transport in via proton symport (in),2-hydroxy S-ibuprofen-glucuronide, periplasmatic (2HIBUPGLU_St2pp)
   2-hydroxy S-ibuprofen-glucuronide [periplasm] + H+ [periplasm] => 2-hydroxy S-ibuprofen-glucuronide [cytosol] + H+ [cytosol]

29. beta-glucuronidase reaction product export,2-hydroxy-S-ibuprofen, periplasmatic (2HIBUP_Stepp)
   2-hydroxy-S-ibuprofen [cytosol] => 2-hydroxy-S-ibuprofen [periplasm]

30. 2-hydroxy-S-ibuprofen diffusion extracellular to periplasm (2HIBUP_Stex)
   2-hydroxy-S-ibuprofen [extracellular space] <=> 2-hydroxy-S-ibuprofen [periplasm]

31. 2-Hydroxyphenylacetate diffusion extracellular to periplasm (2HYOXPLACtex)
   2-Hydroxyphenylacetate [extracellular space] <=> 2-Hydroxyphenylacetate [periplasm]

32. 2-Hydroxyphenylacetate transport in via proton symport reversible, periplasmatic (2HYOXPLACt2rpp)
   2-Hydroxyphenylacetate [periplasm] + H+ [periplasm] <=> 2-Hydroxyphenylacetate [cytosol] + H+ [cytosol]

33. 2-Oxobutanoate diffusion extracellular to periplasm (2OBUTtex)
   2-Oxobutanoate [extracellular space] <=> 2-Oxobutanoate [periplasm]

34. 2-Oxobutanoate transport via proton symport, reversible, periplasmatic (2OBUTt2rpp)
   2-Oxobutanoate [periplasm] + H+ [periplasm] <=> 2-Oxobutanoate [cytosol] + H+ [cytosol]

35. 2-Hydroxy Carbamazepine Glucuronide diffusion extracellular to periplasm (2OH_CBZ_GLCtex)
   2-Hydroxy Carbamazepine Glucuronide [extracellular space] <=> 2-Hydroxy Carbamazepine Glucuronide [periplasm]

36. Glucuronate transport in via proton symport 2-Hydroxy Carbamazepine Glucuronide, periplasmatic (2OH_CBZ_GLCt2pp)
   2-Hydroxy Carbamazepine Glucuronide [periplasm] + H+ [periplasm] => 2-Hydroxy Carbamazepine Glucuronide [cytosol] + H+ [cytosol]

37. beta-glucuronidase reaction product export 2-Hydroxycarbamazepine, periplasmatic (2OH_CBZtepp)
   2-Hydroxycarbamazepine [cytosol] => 2-Hydroxycarbamazepine [periplasm]

38. 2-Hydroxycarbamazepine diffusion extracellular to periplasm (2OH_CBZtex)
   2-Hydroxycarbamazepine [extracellular space] <=> 2-Hydroxycarbamazepine [periplasm]

39. 2-Hydroxymetronidazole Glucuronide diffusion extracellular to periplasm (2OH_MTZ_GLCtex)
   2-Hydroxymetronidazole Glucuronide [extracellular space] <=> 2-Hydroxymetronidazole Glucuronide [periplasm]

40. Glucuronate transport in via proton symport 2-Hydroxymetronidazole Glucuronide, periplasmatic (2OH_MTZ_GLCt2pp)
   2-Hydroxymetronidazole Glucuronide [periplasm] + H+ [periplasm] => 2-Hydroxymetronidazole Glucuronide [cytosol] + H+ [cytosol]

41. beta-glucuronidase reaction product export 2-Hydroxymetronidazole, periplasmatic (2OH_MTZtepp)
   2-Hydroxymetronidazole [cytosol] => 2-Hydroxymetronidazole [periplasm]

42. 2-Hydroxymetronidazole diffusion extracellular to periplasm (2OH_MTZtex)
   2-Hydroxymetronidazole [extracellular space] <=> 2-Hydroxymetronidazole [periplasm]

43. (3,4-dihydroxyphenyl)acetate diffusion extracellular to periplasm (34DHPHAtex)
   (3,4-dihydroxyphenyl)acetate [extracellular space] <=> (3,4-dihydroxyphenyl)acetate [periplasm]

44. (3,4-dihydroxyphenyl)acetate transport in via proton symport reversible, periplasmatic (34DHPHAt2rpp)
   (3,4-dihydroxyphenyl)acetate [periplasm] + H+ [periplasm] <=> (3,4-dihydroxyphenyl)acetate [cytosol] + H+ [cytosol]

45. L-dopa diffusion extracellular to periplasm (34DHPHEtex)
   L-dopa [extracellular space] <=> L-dopa [periplasm]

46. L-Dopa/Dopamine antiport, periplasmatic (DOPA34DHPHEtpp)
   L-dopa [periplasm] + Dopamine [cytosol] <=> L-dopa [cytosol] + Dopamine [periplasm]

47. Dopamine diffusion extracellular to periplasm (DOPAtex)
   Dopamine [extracellular space] <=> Dopamine [periplasm]

48. 3-hydroxy S-ibuprofen-glucuronide diffusion extracellular to periplasm (3HIBUPGLU_Stex)
   3-hydroxy S-ibuprofen-glucuronide [extracellular space] <=> 3-hydroxy S-ibuprofen-glucuronide [periplasm]

49. Glucuronate transport in via proton symport (in),3-hydroxy S-ibuprofen-glucuronide, periplasmatic (3HIBUPGLU_St2pp)
   3-hydroxy S-ibuprofen-glucuronide [periplasm] + H+ [periplasm] => 3-hydroxy S-ibuprofen-glucuronide [cytosol] + H+ [cytosol]

50. beta-glucuronidase reaction product export,3-hydroxy S-ibuprofen, periplasmatic (3HIBUP_Stepp)
   3-hydroxy S-ibuprofen [cytosol] => 3-hydroxy S-ibuprofen [periplasm]

51. 3-hydroxy S-ibuprofen diffusion extracellular to periplasm (3HIBUP_Stex)
   3-hydroxy S-ibuprofen [extracellular space] <=> 3-hydroxy S-ibuprofen [periplasm]

52. 3-Hydroxyphenylacetate diffusion extracellular to periplasm (3HPHACtex)
   3-Hydroxyphenylacetate [extracellular space] <=> 3-Hydroxyphenylacetate [periplasm]

53. 3-Hydroxyphenylacetate transport in via proton symport reversible, periplasmatic (33HPHACt2rpp)
   3-Hydroxyphenylacetate [periplasm] + H+ [periplasm] <=> 3-Hydroxyphenylacetate [cytosol] + H+ [cytosol]

54. beta-glucuronidase reaction product export 3-methoxy-acetaminophen, periplasmatic (3MEACMPtepp)
   3-methoxy-acetaminophen [cytosol] => 3-methoxy-acetaminophen [periplasm]

55. 3-methoxy-acetaminophen diffusion extracellular to periplasm (3MEACMPtex)
   3-methoxy-acetaminophen [extracellular space] <=> 3-methoxy-acetaminophen [periplasm]

56. 3-Hydroxy Carbamazepine Glucuronide diffusion extracellular to periplasm (3OH_CBZ_GLCtex)
   3-Hydroxy Carbamazepine Glucuronide [extracellular space] <=> 3-Hydroxy Carbamazepine Glucuronide [periplasm]

57. Glucuronate transport in via proton symport 3-Hydroxy Carbamazepine Glucuronide, periplasmatic (3OH_CBZ_GLCt2pp)
   3-Hydroxy Carbamazepine Glucuronide [periplasm] + H+ [periplasm] => 3-Hydroxy Carbamazepine Glucuronide [cytosol] + H+ [cytosol]

58. beta-glucuronidase reaction product export 3-Hydroxycarbamazepine, periplasmatic (3OH_CBZtepp)
   3-Hydroxycarbamazepine [cytosol] => 3-Hydroxycarbamazepine [periplasm]

59. 3-Hydroxycarbamazepine diffusion extracellular to periplasm (3OH_CBZtex)
   3-Hydroxycarbamazepine [extracellular space] <=> 3-Hydroxycarbamazepine [periplasm]

60. 3-Hydroxydesloratadine Glucuronide diffusion extracellular to periplasm (3OH_DLOR_GLCtex)
   3-Hydroxydesloratadine Glucuronide [extracellular space] <=> 3-Hydroxydesloratadine Glucuronide [periplasm]

61. Glucuronate transport in via proton symport 3-Hydroxydesloratadine Glucuronide, periplasmatic (3OH_DLOR_GLCt2pp)
   3-Hydroxydesloratadine Glucuronide [periplasm] + H+ [periplasm] => 3-Hydroxydesloratadine Glucuronide [cytosol] + H+ [cytosol]

62. beta-glucuronidase reaction product export 3-Hydroxydesloratadine, periplasmatic (3OH_DLORtepp)
   3-Hydroxydesloratadine [cytosol] => 3-Hydroxydesloratadine [periplasm]

63. 3-Hydroxydesloratadine diffusion extracellular to periplasm (3OH_DLORtex)
   3-Hydroxydesloratadine [extracellular space] <=> 3-Hydroxydesloratadine [periplasm]

64. 3-Hydroxy N-Desethylamiodarone Glucuronide (3-Hydroxy_MDEA_Glc) (M15) diffusion extracellular to periplasm (3OH_MDEA_GLCtex)
   3-Hydroxy N-Desethylamiodarone Glucuronide (3-Hydroxy_MDEA_Glc) (M15) [extracellular space] <=> 3-Hydroxy N-Desethylamiodarone Glucuronide (3-Hydroxy_MDEA_Glc) (M15) [periplasm]

65. Glucuronate transport in via proton symport 3-Hydroxy N-Desethylamiodarone Glucuronide (3-Hydroxy_MDEA_Glc) (M15), periplasmatic (3OH_MDEA_GLCt2pp)
   3-Hydroxy N-Desethylamiodarone Glucuronide (3-Hydroxy_MDEA_Glc) (M15) [periplasm] + H+ [periplasm] => 3-Hydroxy N-Desethylamiodarone Glucuronide (3-Hydroxy_MDEA_Glc) (M15) [cytosol] + H+ [cytosol]

66. beta-glucuronidase reaction product export 3-Hydroxy N-Desethylamiodarone (3-Hydroxy_MDEA) (M8), periplasmatic (3OH_MDEAtepp)
   3-Hydroxy N-Desethylamiodarone (3-Hydroxy_MDEA) (M8) [cytosol] => 3-Hydroxy N-Desethylamiodarone (3-Hydroxy_MDEA) (M8) [periplasm]

67. 3-Hydroxy N-Desethylamiodarone (3-Hydroxy_MDEA) (M8) diffusion extracellular to periplasm (3OH_MDEAtex)
   3-Hydroxy N-Desethylamiodarone (3-Hydroxy_MDEA) (M8) [extracellular space] <=> 3-Hydroxy N-Desethylamiodarone (3-Hydroxy_MDEA) (M8) [periplasm]

68. 3-Hydroxymorphinan O-Glucuronide diffusion extracellular to periplasm (3OH_MXN_GLCtex)
   3-Hydroxymorphinan O-Glucuronide [extracellular space] <=> 3-Hydroxymorphinan O-Glucuronide [periplasm]

69. Glucuronate transport in via proton symport 3-Hydroxymorphinan O-Glucuronide, periplasmatic (3OH_MXN_GLCt2pp)
   3-Hydroxymorphinan O-Glucuronide [periplasm] + H+ [periplasm] => 3-Hydroxymorphinan O-Glucuronide [cytosol] + H+ [cytosol]

70. beta-glucuronidase reaction product export 3-Hydroxymorphinan, periplasmatic (3OH_MXNtepp)
   3-Hydroxymorphinan [cytosol] => 3-Hydroxymorphinan [periplasm]

71. 3-Hydroxymorphinan diffusion extracellular to periplasm (3OH_MXNtex)
   3-Hydroxymorphinan [extracellular space] <=> 3-Hydroxymorphinan [periplasm]

72. 4-Aminobutanoate diffusion extracellular to periplasm (4ABUTtex)
   4-Aminobutanoate [extracellular space] <=> 4-Aminobutanoate [periplasm]

73. 4-aminobutyrate reversible transport in via proton symport, irreversible, periplasmatic (ABUTt2pp)
   4-Aminobutanoate [periplasm] + H+ [periplasm] => 4-Aminobutanoate [cytosol] + H+ [cytosol]

74. 4-aminobutyrate/glutamate antiport, periplasmatic (GLUABUTt7pp)
   4-Aminobutanoate [cytosol] + L-glutamate [periplasm] <=> 4-Aminobutanoate [periplasm] + L-glutamate [cytosol]

75. 4-Aminobenzoate diffusion extracellular to periplasm (4ABZtex)
   4-Aminobenzoate [extracellular space] <=> 4-Aminobenzoate [periplasm]

76. 4-aminobenzoic acid transport via proton symport, periplasmatic (4ABZt2pp)
   4-Aminobenzoate [periplasm] + H+ [periplasm] => 4-Aminobenzoate [cytosol] + H+ [cytosol]

77. 4-Dehydroxytempol 1-O-Glucuronide diffusion extracellular to periplasm (4DH_TPNO_1GLCtex)
   4-Dehydroxytempol 1-O-Glucuronide [extracellular space] <=> 4-Dehydroxytempol 1-O-Glucuronide [periplasm]

78. Glucuronate transport in via proton symport 4-Dehydroxytempol 1-O-Glucuronide, periplasmatic (4DH_TPNO_1GLCt2pp)
   4-Dehydroxytempol 1-O-Glucuronide [periplasm] + H+ [periplasm] => 4-Dehydroxytempol 1-O-Glucuronide [cytosol] + H+ [cytosol]

79. beta-glucuronidase reaction product export 4-Dehydroxytempol, periplasmatic (4DH_TPNOtepp)
   4-Dehydroxytempol [cytosol] => 4-Dehydroxytempol [periplasm]

80. 4-Dehydroxytempol diffusion extracellular to periplasm (4DH_TPNOtex)
   4-Dehydroxytempol [extracellular space] <=> 4-Dehydroxytempol [periplasm]

81. 4-OH-midazolam-glucuronide diffusion extracellular to periplasm (4HMDGLUCtex)
   4-OH-midazolam-glucuronide [extracellular space] <=> 4-OH-midazolam-glucuronide [periplasm]

82. Glucuronate transport in via proton symport 4-OH-midazolam-glucuronide, periplasmatic (4HMDGLUCt2pp)
   4-OH-midazolam-glucuronide [periplasm] + H+ [periplasm] => 4-OH-midazolam-glucuronide [cytosol] + H+ [cytosol]

83. beta-glucuronidase reaction product export 4-OH-midazolam, periplasmatic (4OHMDZtepp)
   4-OH-midazolam [cytosol] => 4-OH-midazolam [periplasm]

84. 4-OH-midazolam diffusion extracellular to periplasm (4OHMDZtex)
   4-OH-midazolam [extracellular space] <=> 4-OH-midazolam [periplasm]

85. 4-Hydroxydiclofenac Glucuronide diffusion extracellular to periplasm (4OH_DCF_GLCtex)
   4-Hydroxydiclofenac Glucuronide [extracellular space] <=> 4-Hydroxydiclofenac Glucuronide [periplasm]

86. Glucuronate transport in via proton symport 4-Hydroxydiclofenac Glucuronide, periplasmatic (4OH_DCF_GLCt2pp)
   4-Hydroxydiclofenac Glucuronide [periplasm] + H+ [periplasm] => 4-Hydroxydiclofenac Glucuronide [cytosol] + H+ [cytosol]

87. beta-glucuronidase reaction product export 4-Hydroxydiclofenac, periplasmatic (4OH_DCFtepp)
   4-Hydroxydiclofenac [cytosol] => 4-Hydroxydiclofenac [periplasm]

88. 4-Hydroxydiclofenac diffusion extracellular to periplasm (4OH_DCFtex)
   4-Hydroxydiclofenac [extracellular space] <=> 4-Hydroxydiclofenac [periplasm]

89. 4-Hydroxybenzyl Ketoprofen Glucuronide diffusion extracellular to periplasm (4OH_KP_GLCtex)
   4-Hydroxybenzyl Ketoprofen Glucuronide [extracellular space] <=> 4-Hydroxybenzyl Ketoprofen Glucuronide [periplasm]

90. Glucuronate transport in via proton symport 4-Hydroxybenzyl Ketoprofen Glucuronide, periplasmatic (4OH_KP_GLCt2pp)
   4-Hydroxybenzyl Ketoprofen Glucuronide [periplasm] + H+ [periplasm] => 4-Hydroxybenzyl Ketoprofen Glucuronide [cytosol] + H+ [cytosol]

91. beta-glucuronidase reaction product export 4-Hydroxybenzyl Ketoprofen, periplasmatic (4OH_KPtepp)
   4-Hydroxybenzyl Ketoprofen [cytosol] => 4-Hydroxybenzyl Ketoprofen [periplasm]

92. 4-Hydroxybenzyl Ketoprofen diffusion extracellular to periplasm (4OH_KPtex)
   4-Hydroxybenzyl Ketoprofen [extracellular space] <=> 4-Hydroxybenzyl Ketoprofen [periplasm]

93. 4-Hydroxy Levamisole Glucuronide diffusion extracellular to periplasm (4OH_LEVOLE_GLCtex)
   4-Hydroxy Levamisole Glucuronide [extracellular space] <=> 4-Hydroxy Levamisole Glucuronide [periplasm]

94. Glucuronate transport in via proton symport 4-Hydroxy Levamisole Glucuronide, periplasmatic (4OH_LEVOLE_GLCt2pp)
   4-Hydroxy Levamisole Glucuronide [periplasm] + H+ [periplasm] => 4-Hydroxy Levamisole Glucuronide [cytosol] + H+ [cytosol]

95. beta-glucuronidase reaction product export 4-Hydroxy Levamisole (M1), periplasmatic (4OH_LEVOLEtepp)
   4-Hydroxy Levamisole (M1) [cytosol] => 4-Hydroxy Levamisole (M1) [periplasm]

96. 4-Hydroxy Levamisole (M1) diffusion extracellular to periplasm (4OH_LEVOLEtex)
   4-Hydroxy Levamisole (M1) [extracellular space] <=> 4-Hydroxy Levamisole (M1) [periplasm]

97. 4-Hydroxymethamphetamine Glucuronide diffusion extracellular to periplasm (4OH_METH_GLCtex)
   4-Hydroxymethamphetamine Glucuronide [extracellular space] <=> 4-Hydroxymethamphetamine Glucuronide [periplasm]

98. Glucuronate transport in via proton symport 4-Hydroxymethamphetamine Glucuronide, periplasmatic (4OH_METH_GLCt2pp)
   4-Hydroxymethamphetamine Glucuronide [periplasm] + H+ [periplasm] => 4-Hydroxymethamphetamine Glucuronide [cytosol] + H+ [cytosol]

99. beta-glucuronidase reaction product export 4-Hydroxymethamphetamine, periplasmatic (4OH_METHtepp)
   4-Hydroxymethamphetamine [cytosol] => 4-Hydroxymethamphetamine [periplasm]

100. 4-Hydroxymethamphetamine diffusion extracellular to periplasm (4OH_METHtex)
   4-Hydroxymethamphetamine [extracellular space] <=> 4-Hydroxymethamphetamine [periplasm]

101. 4-Hydroxypropranolol Glucuronide diffusion extracellular to periplasm (4OH_PROPL_GLCtex)
   4-Hydroxypropranolol Glucuronide [extracellular space] <=> 4-Hydroxypropranolol Glucuronide [periplasm]

102. Glucuronate transport in via proton symport 4-Hydroxypropranolol Glucuronide, periplasmatic (4OH_PROPL_GLCt2pp)
   4-Hydroxypropranolol Glucuronide [periplasm] + H+ [periplasm] => 4-Hydroxypropranolol Glucuronide [cytosol] + H+ [cytosol]

103. beta-glucuronidase reaction product export 4-Hydroxypropanolol, periplasmatic (4OH_PROPLtepp)
   4-Hydroxypropanolol [cytosol] => 4-Hydroxypropanolol [periplasm]

104. 4-Hydroxypropanolol diffusion extracellular to periplasm (4OH_PROPLtex)
   4-Hydroxypropanolol [extracellular space] <=> 4-Hydroxypropanolol [periplasm]

105. 4-Hydroxy Triazolam Glucuronide diffusion extracellular to periplasm (4OH_TRZ_GLCtex)
   4-Hydroxy Triazolam Glucuronide [extracellular space] <=> 4-Hydroxy Triazolam Glucuronide [periplasm]

106. Glucuronate transport in via proton symport 4-Hydroxy Triazolam Glucuronide, periplasmatic (4OH_TRZ_GLCt2pp)
   4-Hydroxy Triazolam Glucuronide [periplasm] + H+ [periplasm] => 4-Hydroxy Triazolam Glucuronide [cytosol] + H+ [cytosol]

107. beta-glucuronidase reaction product export 4-Hydroxytriazolam, periplasmatic (4OH_TRZtepp)
   4-Hydroxytriazolam [cytosol] => 4-Hydroxytriazolam [periplasm]

108. 4-Hydroxytriazolam diffusion extracellular to periplasm (4OH_TRZtex)
   4-Hydroxytriazolam [extracellular space] <=> 4-Hydroxytriazolam [periplasm]

109. 4-Hydroxyvoriconazole Glucuronide diffusion extracellular to periplasm (4OH_VCZ_GLCtex)
   4-Hydroxyvoriconazole Glucuronide [extracellular space] <=> 4-Hydroxyvoriconazole Glucuronide [periplasm]

110. Glucuronate transport in via proton symport 4-Hydroxyvoriconazole Glucuronide, periplasmatic (4OH_VCZ_GLCt2pp)
   4-Hydroxyvoriconazole Glucuronide [periplasm] + H+ [periplasm] => 4-Hydroxyvoriconazole Glucuronide [cytosol] + H+ [cytosol]

111. beta-glucuronidase reaction product export 4-Hydroxyvoriconazole, periplasmatic (4OH_VCZtepp)
   4-Hydroxyvoriconazole [cytosol] => 4-Hydroxyvoriconazole [periplasm]

112. 4-Hydroxyvoriconazole diffusion extracellular to periplasm (4OH_VCZtex)
   4-Hydroxyvoriconazole [extracellular space] <=> 4-Hydroxyvoriconazole [periplasm]

113. 5-aminosalicylic acid (Mesalamine) diffusion extracellular to periplasm (5ASAtex)
   5-Aminosalicylic Acid (Mesalamine) [extracellular space] <=> 5-Aminosalicylic Acid (Mesalamine) [periplasm]

114. 5-aminosalicylic acid permease, periplasmatic (5ASAppp)
   5-Aminosalicylic Acid (Mesalamine) [periplasm] <=> 5-Aminosalicylic Acid (Mesalamine) [cytosol]

115. 5-Fluorouracil diffusion extracellular to periplasm (5FURAtex)
   5-Fluorouracil [extracellular space] <=> 5-Fluorouracil [periplasm]

116. 5-Fluorouracil transport via Faciliated Diffusion, periplasmatic (5FURAtpp)
   5-Fluorouracil [periplasm] <=> 5-Fluorouracil [cytosol]

117. 5-Methyltetrahydrofolate diffusion extracellular to periplasm (5MTHFtex)
   5-Methyltetrahydrofolate [extracellular space] <=> 5-Methyltetrahydrofolate [periplasm]

118. 5-hydroxy-fluvastatin-glucuronide diffusion extracellular to periplasm (5OHFVSGLUtex)
   5-hydroxy-fluvastatin-glucuronide [extracellular space] <=> 5-hydroxy-fluvastatin-glucuronide [periplasm]

119. Glucuronate transport in via proton symport 5-hydroxy-fluvastatin-glucuronide, periplasmatic (5OHFVSGLUt2pp)
   5-hydroxy-fluvastatin-glucuronide [periplasm] + H+ [periplasm] => 5-hydroxy-fluvastatin-glucuronide [cytosol] + H+ [cytosol]

120. beta-glucuronidase reaction product export 5-hydroxy-fluvastatin, periplasmatic (5OHFVStepp)
   5-hydroxy-fluvastatin [cytosol] => 5-hydroxy-fluvastatin [periplasm]

121. 5-hydroxy-fluvastatin diffusion extracellular to periplasm (5OHFVStex)
   5-hydroxy-fluvastatin [extracellular space] <=> 5-hydroxy-fluvastatin [periplasm]

122. 5-Hydroxy-Sulfapyridine-O-Glucuronide diffusion extracellular to periplasm (5OH_SULFP_GLCtex)
   5-Hydroxy-Sulfapyridine-O-Glucuronide [extracellular space] <=> 5-Hydroxy-Sulfapyridine-O-Glucuronide [periplasm]

123. Glucuronate transport in via proton symport 5-Hydroxy-Sulfapyridine-O-Glucuronide, periplasmatic (5OH_SULFP_GLCt2pp)
   5-Hydroxy-Sulfapyridine-O-Glucuronide [periplasm] + H+ [periplasm] => 5-Hydroxy-Sulfapyridine-O-Glucuronide [cytosol] + H+ [cytosol]

124. beta-glucuronidase reaction product export 5-Hydroxy-Sulfapyridine, periplasmatic (5OH_SULFPtepp)
   5-Hydroxy-Sulfapyridine [cytosol] => 5-Hydroxy-Sulfapyridine [periplasm]

125. 5-Hydroxy-Sulfapyridine diffusion extracellular to periplasm (5OH_SULFPtex)
   5-Hydroxy-Sulfapyridine [extracellular space] <=> 5-Hydroxy-Sulfapyridine [periplasm]

126. 6-beta-OH-gliclazide-glucuronide diffusion extracellular to periplasm (6BHGLZGLCtex)
   6-beta-OH-gliclazide-glucuronide [extracellular space] <=> 6-beta-OH-gliclazide-glucuronide [periplasm]

127. Glucuronate transport in via proton symport 6-beta-OH-gliclazide-glucuronide, periplasmatic (6BHGLZGLCt2pp)
   6-beta-OH-gliclazide-glucuronide [periplasm] + H+ [periplasm] => 6-beta-OH-gliclazide-glucuronide [cytosol] + H+ [cytosol]

128. beta-glucuronidase reaction product export 6-beta-OH-gliclazide, periplasmatic (6BHGLZtepp)
   6-beta-OH-gliclazide [cytosol] => 6-beta-OH-gliclazide [periplasm]

129. 6-beta-OH-gliclazide diffusion extracellular to periplasm (6BHGLZtex)
   6-beta-OH-gliclazide [extracellular space] <=> 6-beta-OH-gliclazide [periplasm]

130. 6-hydroxy-fluvastatin-glucuronide diffusion extracellular to periplasm (6OHFVSGLUtex)
   6-hydroxy-fluvastatin-glucuronide [extracellular space] <=> 6-hydroxy-fluvastatin-glucuronide [periplasm]

131. Glucuronate transport in via proton symport 6-hydroxy-fluvastatin-glucuronide, periplasmatic (6OHFVSGLUt2pp)
   6-hydroxy-fluvastatin-glucuronide [periplasm] + H+ [periplasm] => 6-hydroxy-fluvastatin-glucuronide [cytosol] + H+ [cytosol]

132. beta-glucuronidase reaction product export 6-hydroxy-fluvastatin, periplasmatic (6OHFVStepp)
   6-hydroxy-fluvastatin [cytosol] => 6-hydroxy-fluvastatin [periplasm]

133. 6-hydroxy-fluvastatin diffusion extracellular to periplasm (6OHFVStex)
   6-hydroxy-fluvastatin [extracellular space] <=> 6-hydroxy-fluvastatin [periplasm]

134. 7-Aminoclonazepam diffusion extracellular to periplasm (7A_CZPtex)
   7-Aminoclonazepam [extracellular space] <=> 7-Aminoclonazepam [periplasm]

135. 7-beta-OH-gliclazide-glucuronide diffusion extracellular to periplasm (7BHGLZGLCtex)
   7-beta-OH-gliclazide-glucuronide [extracellular space] <=> 7-beta-OH-gliclazide-glucuronide [periplasm]

136. Glucuronate transport in via proton symport (in),7-beta-OH-gliclazide-glucuronide, periplasmatic (7BHGLZGLCt2pp)
   7-beta-OH-gliclazide-glucuronide [periplasm] + H+ [periplasm] => 7-beta-OH-gliclazide-glucuronide [cytosol] + H+ [cytosol]

137. beta-glucuronidase reaction product export,7-beta-OH-gliclazide, periplasmatic (7BHGLZtepp)
   7-beta-OH-gliclazide [cytosol] => 7-beta-OH-gliclazide [periplasm]

138. 7-beta-OH-gliclazide diffusion extracellular to periplasm (7BHGLZtex)
   7-beta-OH-gliclazide [extracellular space] <=> 7-beta-OH-gliclazide [periplasm]

139. 7-Dehydrochenodeoxycholate diffusion extracellular to periplasm (7DHCDCHOLtex)
   7-Dehydrochenodeoxycholate [extracellular space] <=> 7-Dehydrochenodeoxycholate [periplasm]

140. 3alpha,12alpha-Dihydroxy-7-oxo-5beta-cholanate diffusion extracellular to periplasm (7OCHOLATEtex)
   3alpha,12alpha-Dihydroxy-7-oxo-5beta-cholanate [extracellular space] <=> 3alpha,12alpha-Dihydroxy-7-oxo-5beta-cholanate [periplasm]

141. Bile acid transport, 7-Dehydrocholate, periplasmatic (BIACt4pp)
   3alpha,12alpha-Dihydroxy-7-oxo-5beta-cholanate [periplasm] + H+ [periplasm] <=> 3alpha,12alpha-Dihydroxy-7-oxo-5beta-cholanate [cytosol] + H+ [cytosol]

142. 7-hydroxy-Efavirenz Glucuronide diffusion extracellular to periplasm (7OH_EFV_GLCtex)
   7-hydroxy-Efavirenz Glucuronide [extracellular space] <=> 7-hydroxy-Efavirenz Glucuronide [periplasm]

143. Glucuronate transport in via proton symport 7-hydroxy-Efavirenz Glucuronide, periplasmatic (7OH_EFV_GLCt2pp)
   7-hydroxy-Efavirenz Glucuronide [periplasm] + H+ [periplasm] => 7-hydroxy-Efavirenz Glucuronide [cytosol] + H+ [cytosol]

144. beta-glucuronidase reaction product export 7-hydroxy-Efavirenz, periplasmatic (7OH_EFVtepp)
   7-hydroxy-Efavirenz [cytosol] => 7-hydroxy-Efavirenz [periplasm]

145. 7-hydroxy-Efavirenz diffusion extracellular to periplasm (7OH_EFVtex)
   7-hydroxy-Efavirenz [extracellular space] <=> 7-hydroxy-Efavirenz [periplasm]

146. 8,14-Dihydroxyefavirenz Glucuronide diffusion extracellular to periplasm (814DIOH_EFV_GLCtex)
   8,14-Dihydroxyefavirenz Glucuronide [extracellular space] <=> 8,14-Dihydroxyefavirenz Glucuronide [periplasm]

147. Glucuronate transport in via proton symport 8 14-Dihydroxyefavirenz Glucuronide, periplasmatic (814DIOH_EFV_GLCt2pp)
   8,14-Dihydroxyefavirenz Glucuronide [periplasm] + H+ [periplasm] => 8,14-Dihydroxyefavirenz Glucuronide [cytosol] + H+ [cytosol]

148. beta-glucuronidase reaction product export 8 14-Dihydroxyefavirenz, periplasmatic (814DIOH_EFVtepp)
   8,14-Dihydroxyefavirenz [cytosol] => 8,14-Dihydroxyefavirenz [periplasm]

149. 8,14-Dihydroxyefavirenz diffusion extracellular to periplasm (814DIOH_EFVtex)
   8,14-Dihydroxyefavirenz [extracellular space] <=> 8,14-Dihydroxyefavirenz [periplasm]

150. 8-hydroxy-Efavirenz Glucuronide diffusion extracellular to periplasm (8OH_EFV_GLCtex)
   8-hydroxy-Efavirenz Glucuronide [extracellular space] <=> 8-hydroxy-Efavirenz Glucuronide [periplasm]

151. Glucuronate transport in via proton symport 8-hydroxy-Efavirenz Glucuronide, periplasmatic (8OH_EFV_GLCt2pp)
   8-hydroxy-Efavirenz Glucuronide [periplasm] + H+ [periplasm] => 8-hydroxy-Efavirenz Glucuronide [cytosol] + H+ [cytosol]

152. beta-glucuronidase reaction product export 8-hydroxy-Efavirenz, periplasmatic (8OH_EFVtepp)
   8-hydroxy-Efavirenz [cytosol] => 8-hydroxy-Efavirenz [periplasm]

153. 8-hydroxy-Efavirenz diffusion extracellular to periplasm (8OH_EFVtex)
   8-hydroxy-Efavirenz [extracellular space] <=> 8-hydroxy-Efavirenz [periplasm]

154. N-Acetyl-5-Aminosalicylic Acid permease, periplasmatic (AC5ASAppp)
   N-Acetyl-5-Aminosalicylic Acid [cytosol] <=> N-Acetyl-5-Aminosalicylic Acid [periplasm]

155. N-Acetyl-5-Aminosalicylic Acid diffusion extracellular to periplasm (AC5ASAtex)
   N-Acetyl-5-Aminosalicylic Acid [extracellular space] <=> N-Acetyl-5-Aminosalicylic Acid [periplasm]

156. acetaldehyde diffusion extracellular to periplasm (ACALDtex)
   Acetaldehyde [extracellular space] <=> Acetaldehyde [periplasm]

157. Acetaldehyde Reversible Transport, periplasmatic (ACALDtpp)
   Acetaldehyde [periplasm] <=> Acetaldehyde [cytosol]

158. N-acetyl-D-glucosamine diffusion extracellular to periplasm (ACGAMtex)
   N-acetyl-D-glucosamine [extracellular space] <=> N-acetyl-D-glucosamine [periplasm]

159. N-Acetyl-D-glucosamine transport via PEP:Pyr PTS, periplasmatic (ACGAptspp)
   N-acetyl-D-glucosamine [periplasm] + Phosphoenolpyruvate [cytosol] => N-acetyl-D-glucosamine 6-phosphate(2-) [cytosol] + Pyruvate [cytosol]

160. N-Acetylisoniazid permease, periplasmatic (ACISNZDppp)
   N-Acetylisoniazid [cytosol] <=> N-Acetylisoniazid [periplasm]

161. N-Acetylisoniazid diffusion extracellular to periplasm (ACISNZDtex)
   N-Acetylisoniazid [extracellular space] <=> N-Acetylisoniazid [periplasm]

162. Acetaminophen glucuronide diffusion extracellular to periplasm (ACMPGLUtex)
   Acetaminophen glucuronide [extracellular space] <=> Acetaminophen glucuronide [periplasm]

163. Glucuronate transport in via proton symport Acetaminophen glucuronide, periplasmatic (ACMPGLUt2pp)
   Acetaminophen glucuronide [periplasm] + H+ [periplasm] => Acetaminophen glucuronide [cytosol] + H+ [cytosol]

164. Acetaminophen Glucuronide diffusion extracellular to periplasm (ACMP_GLCtex)
   Acetaminophen Glucuronide [extracellular space] <=> Acetaminophen Glucuronide [periplasm]

165. Glucuronate transport in via proton symport Acetaminophen Glucuronide, periplasmatic (ACMP_GLCt2pp)
   Acetaminophen Glucuronide [periplasm] + H+ [periplasm] => Acetaminophen Glucuronide [cytosol] + H+ [cytosol]

166. beta-glucuronidase reaction product export Acetaminophen, periplasmatic (ACMPtepp)
   acetaminophen/ paracetamol [cytosol] => acetaminophen/ paracetamol [periplasm]

167. acetaminophen/ paracetamol diffusion extracellular to periplasm (ACMPtex)
   acetaminophen/ paracetamol [extracellular space] <=> acetaminophen/ paracetamol [periplasm]

168. Acetyl 4-Aminobenzoylglycine Glucuronide diffusion extracellular to periplasm (AC_AMN_B_GLY_GLCtex)
   Acetyl 4-Aminobenzoylglycine Glucuronide [extracellular space] <=> Acetyl 4-Aminobenzoylglycine Glucuronide [periplasm]

169. Glucuronate transport in via proton symport Acetyl 4-Aminobenzoylglycine Glucuronide, periplasmatic (AC_AMN_B_GLY_GLCt2pp)
   Acetyl 4-Aminobenzoylglycine Glucuronide [periplasm] + H+ [periplasm] => Acetyl 4-Aminobenzoylglycine Glucuronide [cytosol] + H+ [cytosol]

170. beta-glucuronidase reaction product export Acetyl 4-Aminobenzoylglycine, periplasmatic (AC_AMN_B_GLYtepp)
   Acetyl 4-Aminobenzoylglycine [cytosol] => Acetyl 4-Aminobenzoylglycine [periplasm]

171. Acetyl 4-Aminobenzoylglycine diffusion extracellular to periplasm (AC_AMN_B_GLYtex)
   Acetyl 4-Aminobenzoylglycine [extracellular space] <=> Acetyl 4-Aminobenzoylglycine [periplasm]

172. acetate diffusion extracellular to periplasm (ACtex)
   Acetate [extracellular space] <=> Acetate [periplasm]

173. acetate transporter, periplasmatic (ACtrpp)
   Acetate [periplasm] <=> Acetate [cytosol]

174. Adenosine diffusion extracellular to periplasm (ADNtex)
   Adenosine [extracellular space] <=> Adenosine [periplasm]

175. Adenosine Transport Cnt3, periplasmatic (ADNCNT3tcpp)
   Adenosine [periplasm] + H+ [periplasm] <=> Adenosine [cytosol] + H+ [cytosol]

176. Adenosylcobalamin diffusion extracellular to periplasm (ADOCBLtex)
   Adenosylcobalamin [extracellular space] <=> Adenosylcobalamin [periplasm]